A KEGG organism pathway
Organism: Pichia kudriavzevii (Eukaryotes > Fungi > Ascomycetes > Pichiomycetes)
Projected from a reference pathway through KEGG orthologs, so not all of it need apply to this organism.

[Reaction sequence 1]
Step 1: Sulfate => Adenylyl sulfate. ATP + Sulfate <=> Diphosphate + Adenylyl sulfate (R00529, EC 2.7.7.4). Catalysed by sulfate adenylyltransferase: C5L36_0C09290.
Step 2: Adenylyl sulfate => 3'-Phosphoadenylyl sulfate. ATP + Adenylyl sulfate <=> ADP + 3'-Phosphoadenylyl sulfate (R00509, EC 2.7.1.25). Catalysed by adenylylsulfate kinase: C5L36_0B02290.
Step 3: 3'-Phosphoadenylyl sulfate => Sulfite. Thioredoxin + 3'-Phosphoadenylyl sulfate <=> Thioredoxin disulfide + Sulfite + Adenosine 3',5'-bisphosphate (R02021, EC 1.8.4.8). Catalysed by phosphoadenosine phosphosulfate reductase: C5L36_0D03690.
Step 4: Sulfite => Hydrogen sulfide. Hydrogen sulfide + 3 NADP+ + 3 H2O <=> Sulfite + 3 NADPH + 3 H+ (R00858, EC 1.8.1.2). Catalysed by sulfite reductase (NADPH) flavoprotein alpha-component: C5L36_0A03430; sulfite reductase (NADPH) hemoprotein beta-component: C5L36_0B12340.

[Further reactions]
* Hydrogen sulfide => L-Cysteine. O-Acetyl-L-serine + Hydrogen sulfide <=> L-Cysteine + Acetate (R00897, EC 2.5.1.47). Catalysed by cysteine synthase: C5L36_0B00970, C5L36_0B00980, C5L36_0B01530; O-acetylhomoserine/O-acetylserine sulfhydrylase: C5L36_0D04820.

The pathway described above: Sulfur cycle - Pichia kudriavzevii
KEGG pathway pkz01320
Class: Pathway map

[Modules complete in this genome]
* Assimilatory sulfate reduction, sulfate => H2S (M00176)
